Path2Models BMID000000142008: Biosynthesis of vancomycin group antibiotics
Organism: Porphyromonas asaccharolytica (strain ATCC 25260 / DSM 20707 / VPI 4198)
1 reaction and 2 genes.
The model assigns no subsystems; reactions are grouped by the KEGG pathway of their KEGG reaction, so a group may be only a fragment of its pathway. Arrows are two-way because the pipeline did not curate directions.

- H2O + dTDP-4-dehydro-6-deoxy-alpha-D-glucose ⇌ dTDP-alpha-D-glucose in the intracellular. dTDPglucose 4,6-hydro-lyase (EC 4.2.1.46), encoded by rfbB or MetaCyc_GJ3V_1736_MONOMER.